One subsystem of SRR9274971.asm1 (Gibbons-Lab/2021_microbiome_course_data), a genome-scale metabolic model of an organism or community that the file does not name: 3 reactions and 1 gene.
The model file names no subsystems; reactions are grouped by the subsystem or pathway that their identifiers have in BiGG, VMH, KEGG or MetaCyc, so a group may be only a fragment of its pathway.

1. 2 aminoethylphosphonate pyruvate transaminase
   2-Aminoethylphosphonate + Pyruvate <-> L-Alanine + Phosphonoacetaldehyde + H+  (cytosol)

2. Phosphonoaldehyde dehydrogenase   NADH
   NADH + O2 + Phosphonoacetaldehyde <-> H2O + NAD+ + Phosphonoacetate  (cytosol)

3. Phosphonoacetate hydrolase
   H2O + Phosphonoacetate -> Acetate + Phosphate  (cytosol)
   Genes: k141_1019_9

Subsystem: Phosphonate and phosphinate metabolism